Pathway: Metabolic pathways - Roseitalea porphyridii (part 4 of 8)
KEGG pathway rpod01100
Organism: Roseitalea porphyridii (Prokaryotes > Bacteria > Alphaproteobacteria > Roseitalea)
Derived from the reference map by orthology, which does not show that the pathway is active here.

Cobalamin biosynthesis, cobyrinate a,c-diamide => cobalamin (module M00122, partly present):
(6) New starting compound: Dimethylbenzimidazole <=> N1-(5-Phospho-alpha-D-ribosyl)-5,6-dimethylbenzimidazole. Nicotinate D-ribonucleotide + Dimethylbenzimidazole <=> Nicotinate + N1-(5-Phospho-alpha-D-ribosyl)-5,6-dimethylbenzimidazole + H+ (R04148, EC 2.4.2.21). Catalysed by nicotinate-nucleotide--dimethylbenzimidazole phosphoribosyltransferase: cobT (E0E05_10980).
(7) N1-(5-Phospho-alpha-D-ribosyl)-5,6-dimethylbenzimidazole <=> alpha-Ribazole. Reaction R04594. No gene is listed for this step.
(8) Adenosine-GDP-cobinamide + alpha-Ribazole <=> Cobamide coenzyme. Cobamide coenzyme + GMP <=> Adenosine-GDP-cobinamide + alpha-Ribazole (R05223, EC 2.7.8.26). Catalysed by adenosylcobinamide-GDP ribazoletransferase: E0E05_10985.

Cobalamin biosynthesis, aerobic, uroporphyrinogen III => precorrin 2 => cobyrinate a,c-diamide (module M00925, partly present):
(1) Uroporphyrinogen III <=> Precorrin 2. Reaction R03194 (cobA), as in step 1 of module M00924.
(2) Precorrin 2 <=> Precorrin 3A. S-Adenosyl-L-methionine + Precorrin 2 <=> S-Adenosyl-L-homocysteine + Precorrin 3A + H+ (R03948, EC 2.1.1.130). Catalysed by precorrin-2/cobalt-factor-2 C20-methyltransferase: cobI.
(3) Precorrin 3A <=> Precorrin 3B. Reaction R05217. No gene is listed for this step.
(4) Precorrin 3B <=> Precorrin 4. S-Adenosyl-L-methionine + Precorrin 3B <=> S-Adenosyl-L-homocysteine + Precorrin 4 (R05180, EC 2.1.1.131). Catalysed by cobalt-precorrin 5A hydrolase / cobalt-factor III methyltransferase / precorrin-3B C17-methyltransferase: cobJ.
(5) Precorrin 4 <=> Precorrin 5. S-Adenosyl-L-methionine + Precorrin 4 <=> S-Adenosyl-L-homocysteine + Precorrin 5 (R05181, EC 2.1.1.133). Catalysed by precorrin-4/cobalt-precorrin-4 C11-methyltransferase: cobM.
(6) Precorrin 5 <=> Precorrin 6X. Reaction R05219. No gene is listed for this step.
(7) Precorrin 6X <=> Precorrin 6Y. Precorrin 6Y + NADP+ <=> Precorrin 6X + NADPH + H+ (R05150, EC 1.3.1.54). Catalysed by precorrin-6A/cobalt-precorrin-6A reductase: E0E05_12420.
(8) Precorrin 6Y <=> Precorrin 8X. 2 S-Adenosyl-L-methionine + Precorrin 6Y <=> 2 S-Adenosyl-L-homocysteine + Precorrin 8X + CO2 (R05149, EC 2.1.1.132). Catalysed by precorrin-6B C5,15-methyltransferase / cobalt-precorrin-6B C5,C15-methyltransferase: cbiE.
(9) Precorrin 8X <=> Hydrogenobyrinate (R05177, EC 5.4.99.61). Catalysed by precorrin-8X/cobalt-precorrin-8 methylmutase: cobH.
(10) Hydrogenobyrinate <=> Hydrogenobyrinate a,c diamide. Hydrogenobyrinate + 2 L-Glutamine + 2 ATP + 2 H2O <=> Hydrogenobyrinate a,c diamide + 2 Orthophosphate + 2 L-Glutamate + 2 ADP (R05224, EC 6.3.5.9). Catalysed by cobyrinic acid a,c-diamide synthase: E0E05_12405.
(11) Hydrogenobyrinate a,c diamide <=> Cob(II)yrinate a,c diamide. Hydrogenobyrinate a,c diamide + Cobalt ion + ATP + H2O <=> Cob(II)yrinate a,c diamide + Orthophosphate + ADP + H+ (R05227, EC 6.6.1.2). Catalysed by cobaltochelatase CobN: cobN (E0E05_12520); cobaltochelatase CobS: cobS (E0E05_00525); cobaltochelatase CobT: cobT (E0E05_00540).

Riboflavin biosynthesis, plants and bacteria, GTP => riboflavin/FMN/FAD (module M00125, partly present):
(1) GTP <=> 2,5-Diamino-6-(5-phospho-D-ribosylamino)pyrimidin-4(3H)-one. GTP + 4 H2O <=> Formate + 2,5-Diamino-6-(5-phospho-D-ribosylamino)pyrimidin-4(3H)-one + 2 Orthophosphate (R00425, EC 3.5.4.25). Catalysed by 3,4-dihydroxy 2-butanone 4-phosphate synthase / GTP cyclohydrolase II: ribB (E0E05_04725).
(2) 2,5-Diamino-6-(5-phospho-D-ribosylamino)pyrimidin-4(3H)-one <=> 5-Amino-6-(5'-phosphoribosylamino)uracil. 2,5-Diamino-6-(5-phospho-D-ribosylamino)pyrimidin-4(3H)-one + H2O <=> 5-Amino-6-(5'-phosphoribosylamino)uracil + Ammonia (R03459, EC 3.5.4.26). Catalysed by diaminohydroxyphosphoribosylaminopyrimidine deaminase / 5-amino-6-(5-phosphoribosylamino)uracil reductase: ribD (E0E05_06965).
(3) 5-Amino-6-(5'-phosphoribosylamino)uracil <=> 5-Amino-6-(5'-phospho-D-ribitylamino)uracil. 5-Amino-6-(5'-phospho-D-ribitylamino)uracil + NADP+ <=> 5-Amino-6-(5'-phosphoribosylamino)uracil + NADPH + H+ (R03458, EC 1.1.1.193). Catalysed by diaminohydroxyphosphoribosylaminopyrimidine deaminase / 5-amino-6-(5-phosphoribosylamino)uracil reductase: ribD.
(4) 5-Amino-6-(5'-phospho-D-ribitylamino)uracil <=> 5-Amino-6-(1-D-ribitylamino)uracil. Reaction R07280. No gene is listed for this step.
(5) New starting compound: D-Ribulose 5-phosphate <=> L-3,4-Dihydroxybutan-2-one 4-phosphate. D-Ribulose 5-phosphate <=> L-3,4-Dihydroxybutan-2-one 4-phosphate + Formate (R07281, EC 4.1.99.12). Catalysed by 3,4-dihydroxy 2-butanone 4-phosphate synthase / GTP cyclohydrolase II: ribB.
(6) 5-Amino-6-(1-D-ribitylamino)uracil + L-3,4-Dihydroxybutan-2-one 4-phosphate <=> 6,7-Dimethyl-8-(D-ribityl)lumazine. 5-Amino-6-(1-D-ribitylamino)uracil + L-3,4-Dihydroxybutan-2-one 4-phosphate <=> 6,7-Dimethyl-8-(D-ribityl)lumazine + 2 H2O + Orthophosphate (R04457, EC 2.5.1.78). Catalysed by 6,7-dimethyl-8-ribityllumazine synthase: E0E05_06975.
(7) 6,7-Dimethyl-8-(D-ribityl)lumazine <=> Riboflavin. 2 6,7-Dimethyl-8-(D-ribityl)lumazine <=> Riboflavin + 5-Amino-6-(1-D-ribitylamino)uracil (R00066, EC 2.5.1.9). Catalysed by riboflavin synthase: E0E05_06970.
(8) Riboflavin <=> FMN. ATP + Riboflavin <=> ADP + FMN (R00549, EC 2.7.1.26). Catalysed by riboflavin kinase / FMN adenylyltransferase: E0E05_02185.
(9) FMN <=> FAD. ATP + FMN <=> Diphosphate + FAD (R00161, EC 2.7.7.2). Catalysed by riboflavin kinase / FMN adenylyltransferase: E0E05_02185.

Deoxyribonucleotide biosynthesis, ADP/GDP/CDP/UDP => dATP/dGTP/dCTP/dUTP (module M00053, partly present):
(1) ADP <=> dADP. dADP + Thioredoxin disulfide + H2O <=> Thioredoxin + ADP (R02017, EC 1.17.4.1). Catalysed by ribonucleoside-diphosphate reductase alpha chain: E0E05_08030.
(2) dADP <=> dATP. ATP + dADP <=> ADP + dATP (R01137, EC 2.7.4.6). Catalysed by nucleoside-diphosphate kinase: E0E05_06605.
(3) New starting compound: GDP <=> dGDP. dGDP + Thioredoxin disulfide + H2O <=> GDP + Thioredoxin (R02019, EC 1.17.4.1). Catalysed by ribonucleoside-diphosphate reductase alpha chain: E0E05_08030.
(4) dGDP <=> dGTP. ATP + dGDP <=> ADP + dGTP (R01857, EC 2.7.4.6). Catalysed by nucleoside-diphosphate kinase: E0E05_06605.
(5) New starting compound: CDP <=> dCDP. dCDP + Thioredoxin disulfide + H2O <=> Thioredoxin + CDP (R02024, EC 1.17.4.1). Catalysed by ribonucleoside-diphosphate reductase alpha chain: E0E05_08030.
(6) dCDP <=> dCTP. ATP + dCDP <=> ADP + dCTP (R02326, EC 2.7.4.6). Catalysed by nucleoside-diphosphate kinase: E0E05_06605.
(7) New starting compound: UDP <=> dUDP. dUDP + Thioredoxin disulfide + H2O <=> Thioredoxin + UDP (R02018, EC 1.17.4.1). Catalysed by ribonucleoside-diphosphate reductase alpha chain: E0E05_08030.
(8) dUDP <=> dUTP. ATP + dUDP <=> ADP + dUTP (R02331, EC 2.7.4.6). Catalysed by nucleoside-diphosphate kinase: E0E05_06605.

C5 isoprenoid biosynthesis, non-mevalonate pathway (module M00096, partly present):
(1) D-Glyceraldehyde 3-phosphate + Pyruvate <=> 1-Deoxy-D-xylulose 5-phosphate. Pyruvate + D-Glyceraldehyde 3-phosphate <=> 1-Deoxy-D-xylulose 5-phosphate + CO2 (R05636, EC 2.2.1.7). Catalysed by 1-deoxy-D-xylulose-5-phosphate synthase: E0E05_05205.
(2) 1-Deoxy-D-xylulose 5-phosphate <=> 2-C-Methyl-D-erythritol 4-phosphate. Reaction R05688. No gene is listed for this step.
(3) 2-C-Methyl-D-erythritol 4-phosphate <=> 4-(Cytidine 5'-diphospho)-2-C-methyl-D-erythritol. 2-C-Methyl-D-erythritol 4-phosphate + CTP <=> 4-(Cytidine 5'-diphospho)-2-C-methyl-D-erythritol + Diphosphate (R05633, EC 2.7.7.60). Catalysed by 2-C-methyl-D-erythritol 4-phosphate cytidylyltransferase / 2-C-methyl-D-erythritol 2,4-cyclodiphosphate synthase: E0E05_08915.
(4) 4-(Cytidine 5'-diphospho)-2-C-methyl-D-erythritol <=> 2-Phospho-4-(cytidine 5'-diphospho)-2-C-methyl-D-erythritol. 4-(Cytidine 5'-diphospho)-2-C-methyl-D-erythritol + ATP <=> 2-Phospho-4-(cytidine 5'-diphospho)-2-C-methyl-D-erythritol + ADP (R05634, EC 2.7.1.148). Catalysed by 4-diphosphocytidyl-2-C-methyl-D-erythritol kinase: E0E05_04585.
(5) 2-Phospho-4-(cytidine 5'-diphospho)-2-C-methyl-D-erythritol <=> 2-C-Methyl-D-erythritol 2,4-cyclodiphosphate. 2-Phospho-4-(cytidine 5'-diphospho)-2-C-methyl-D-erythritol <=> 2-C-Methyl-D-erythritol 2,4-cyclodiphosphate + CMP (R05637, EC 4.6.1.12). Catalysed by 2-C-methyl-D-erythritol 4-phosphate cytidylyltransferase / 2-C-methyl-D-erythritol 2,4-cyclodiphosphate synthase: E0E05_08915.
(6) 2-C-Methyl-D-erythritol 2,4-cyclodiphosphate <=> 1-Hydroxy-2-methyl-2-butenyl 4-diphosphate. 2-C-Methyl-D-erythritol 2,4-cyclodiphosphate + 2 Reduced ferredoxin <=> 1-Hydroxy-2-methyl-2-butenyl 4-diphosphate + H2O + 2 Oxidized ferredoxin (R08689, EC 1.17.7.1). Catalysed by (E)-4-hydroxy-3-methylbut-2-enyl-diphosphate synthase: E0E05_00750. Alternatively: 1-Hydroxy-2-methyl-2-butenyl 4-diphosphate + H2O + Oxidized flavodoxin <=> 2-C-Methyl-D-erythritol 2,4-cyclodiphosphate + Reduced flavodoxin (R10859, EC 1.17.7.3). Catalysed by (E)-4-hydroxy-3-methylbut-2-enyl-diphosphate synthase: E0E05_00750.
(7) 1-Hydroxy-2-methyl-2-butenyl 4-diphosphate <=> Isopentenyl diphosphate. 1-Hydroxy-2-methyl-2-butenyl 4-diphosphate + 2 Reduced ferredoxin + 2 H+ <=> Isopentenyl diphosphate + 2 Oxidized ferredoxin + H2O (R05884, EC 1.17.7.4). Catalysed by 4-hydroxy-3-methylbut-2-en-1-yl diphosphate reductase: ispH (E0E05_04860).
(8) Isopentenyl diphosphate <=> Dimethylallyl diphosphate (R01123, EC 5.3.3.2). Catalysed by isopentenyl-diphosphate Delta-isomerase: idi (E0E05_11830).

Pimeloyl-ACP biosynthesis, BioC-BioH pathway, malonyl-ACP => pimeloyl-ACP (module M00572, partly present):
(1) Malonyl-[acyl-carrier protein] <=> Malonyl-[acp] methyl ester. Reaction R09543. No gene is listed for this step.
(2) Malonyl-[acp] methyl ester <=> 3-Ketoglutaryl-[acp] methyl ester. Malonyl-[acp] methyl ester + Malonyl-[acyl-carrier protein] <=> 3-Ketoglutaryl-[acp] methyl ester + CO2 + Acyl-carrier protein (R10115, EC 2.3.1.179, 2.3.1.41). Catalysed by 3-oxoacyl-[acyl-carrier-protein] synthase I: E0E05_03180; 3-oxoacyl-[acyl-carrier-protein] synthase II: fabF, E0E05_12325, E0E05_12330.
(3) 3-Ketoglutaryl-[acp] methyl ester <=> 3-Hydroxyglutaryl-[acp] methyl ester. 3-Ketoglutaryl-[acp] methyl ester + NADPH + H+ <=> 3-Hydroxyglutaryl-[acp] methyl ester + NADP+ (R10116, EC 1.1.1.100). Catalysed by 3-oxoacyl-[acyl-carrier protein] reductase: E0E05_02700, E0E05_02800, fabG, E0E05_09910, E0E05_09985, E0E05_10715.
(4) 3-Hydroxyglutaryl-[acp] methyl ester <=> Enoylglutaryl-[acp] methyl ester. 3-Hydroxyglutaryl-[acp] methyl ester <=> Enoylglutaryl-[acp] methyl ester + H2O (R10117, EC 4.2.1.59). Catalysed by 3-hydroxyacyl-[acyl-carrier-protein] dehydratase: fabZ.
(5) Enoylglutaryl-[acp] methyl ester <=> Glutaryl-[acp] methyl ester. Enoylglutaryl-[acp] methyl ester + NADPH + H+ <=> Glutaryl-[acp] methyl ester + NADP+ (R10118, EC 1.3.1.10). Catalysed by enoyl-[acyl-carrier protein] reductase I: fabI.
(6) Glutaryl-[acp] methyl ester <=> 3-Ketopimeloyl-[acp] methyl ester. Glutaryl-[acp] methyl ester + Malonyl-[acyl-carrier protein] <=> 3-Ketopimeloyl-[acp] methyl ester + CO2 + Acyl-carrier protein (R10119, EC 2.3.1.179, 2.3.1.41). Catalysed by 3-oxoacyl-[acyl-carrier-protein] synthase I: E0E05_03180; 3-oxoacyl-[acyl-carrier-protein] synthase II: fabF, E0E05_12325, E0E05_12330.
(7) 3-Ketopimeloyl-[acp] methyl ester <=> 3-Hydroxypimeloyl-[acp] methyl ester. 3-Ketopimeloyl-[acp] methyl ester + NADPH + H+ <=> 3-Hydroxypimeloyl-[acp] methyl ester + NADP+ (R10120, EC 1.1.1.100). Catalysed by 3-oxoacyl-[acyl-carrier protein] reductase: E0E05_02700, E0E05_02800, fabG, E0E05_09910, E0E05_09985, E0E05_10715.
(8) 3-Hydroxypimeloyl-[acp] methyl ester <=> Enoylpimeloyl-[acp] methyl ester. 3-Hydroxypimeloyl-[acp] methyl ester <=> Enoylpimeloyl-[acp] methyl ester + H2O (R10121, EC 4.2.1.59). Catalysed by 3-hydroxyacyl-[acyl-carrier-protein] dehydratase: fabZ.
(9) Enoylpimeloyl-[acp] methyl ester <=> Pimeloyl-[acyl-carrier protein] methyl ester. Enoylpimeloyl-[acp] methyl ester + NADPH + H+ <=> Pimeloyl-[acyl-carrier protein] methyl ester + NADP+ (R10122, EC 1.3.1.10). Catalysed by enoyl-[acyl-carrier protein] reductase I: fabI.
(10) Pimeloyl-[acyl-carrier protein] methyl ester <=> Pimeloyl-[acyl-carrier protein]. Reaction R09725. No gene is listed for this step.

Phenylacetate degradation, phenylaxetate => acetyl-CoA/succinyl-CoA (module M00878, partly present):
(1) Phenylacetic acid <=> Phenylacetyl-CoA. ATP + Phenylacetic acid + CoA <=> AMP + Diphosphate + Phenylacetyl-CoA (R02539, EC 6.2.1.30). Catalysed by phenylacetate-CoA ligase: paaF (E0E05_11080).
(2) Phenylacetyl-CoA <=> 2-(1,2-Epoxy-1,2-dihydrophenyl)acetyl-CoA. Phenylacetyl-CoA + Oxygen + NADPH + H+ <=> 2-(1,2-Epoxy-1,2-dihydrophenyl)acetyl-CoA + H2O + NADP+ (R09838, EC 1.14.13.149). Catalysed by ring-1,2-phenylacetyl-CoA epoxidase subunit PaaA: E0E05_11115; ring-1,2-phenylacetyl-CoA epoxidase subunit PaaB: E0E05_11110; ring-1,2-phenylacetyl-CoA epoxidase subunit PaaC: paaI (E0E05_11105); ring-1,2-phenylacetyl-CoA epoxidase subunit PaaD: paaJ (E0E05_11100); ring-1,2-phenylacetyl-CoA epoxidase subunit PaaE: E0E05_11095.
(3) 2-(1,2-Epoxy-1,2-dihydrophenyl)acetyl-CoA <=> 2-Oxepin-2(3H)-ylideneacetyl-CoA (R09837, EC 5.3.3.18). Catalysed by 2-(1,2-epoxy-1,2-dihydrophenyl)acetyl-CoA isomerase: paaB (E0E05_11070).
(4) 2-Oxepin-2(3H)-ylideneacetyl-CoA <=> 3-Oxo-5,6-dehydrosuberyl-CoA semialdehyde. 2-Oxepin-2(3H)-ylideneacetyl-CoA + H2O <=> 3-Oxo-5,6-dehydrosuberyl-CoA semialdehyde (R09836, EC 3.3.2.12). Catalysed by oxepin-CoA hydrolase / 3-oxo-5,6-dehydrosuberyl-CoA semialdehyde dehydrogenase: paaZ (E0E05_11090).
(5) 3-Oxo-5,6-dehydrosuberyl-CoA semialdehyde <=> 3-Oxo-5,6-dehydrosuberyl-CoA. 3-Oxo-5,6-dehydrosuberyl-CoA semialdehyde + NADP+ + H2O <=> 3-Oxo-5,6-dehydrosuberyl-CoA + NADPH + H+ (R09820, EC 1.2.1.91). Catalysed by oxepin-CoA hydrolase / 3-oxo-5,6-dehydrosuberyl-CoA semialdehyde dehydrogenase: paaZ.
(6) 3-Oxo-5,6-dehydrosuberyl-CoA <=> 5-Carboxy-2-pentenoyl-CoA. 3-Oxo-5,6-dehydrosuberyl-CoA + CoA <=> 5-Carboxy-2-pentenoyl-CoA + Acetyl-CoA (R09839, EC 2.3.1.223). Catalysed by 2-(1,2-epoxy-1,2-dihydrophenyl)acetyl-CoA isomerase: paaB.
(7) 5-Carboxy-2-pentenoyl-CoA <=> (3S)-3-Hydroxyadipyl-CoA. 5-Carboxy-2-pentenoyl-CoA + H2O <=> (3S)-3-Hydroxyadipyl-CoA (R06942, EC 4.2.1.17). Catalysed by enoyl-CoA hydratase: E0E05_03235; 3-hydroxyacyl-CoA dehydrogenase / enoyl-CoA hydratase / 3-hydroxybutyryl-CoA epimerase: E0E05_01860.
(8) (3S)-3-Hydroxyadipyl-CoA <=> 3-Oxoadipyl-CoA. (3S)-3-Hydroxyadipyl-CoA + NAD+ <=> 3-Oxoadipyl-CoA + NADH + H+ (R06941, EC 1.1.1.157, 1.1.1.35). Catalysed by 3-hydroxybutyryl-CoA dehydrogenase: E0E05_15745; 3-hydroxyacyl-CoA dehydrogenase / enoyl-CoA hydratase / 3-hydroxybutyryl-CoA epimerase: E0E05_01860.
(9) 3-Oxoadipyl-CoA <=> Succinyl-CoA. Reaction R00829. No gene is listed for this step.

De novo pyrimidine biosynthesis, glutamine (+ PRPP) => UMP (module M00051, partly present):
(1) L-Glutamine <=> Carbamoyl phosphate. 2 ATP + L-Glutamine + HCO3- + H2O <=> 2 ADP + Orthophosphate + L-Glutamate + Carbamoyl phosphate (R00575, EC 6.3.5.5). Catalysed by carbamoyl-phosphate synthase large subunit: carB (E0E05_05065); carbamoyl-phosphate synthase small subunit: carA (E0E05_05085).
(2) Carbamoyl phosphate <=> N-Carbamoyl-L-aspartate. Carbamoyl phosphate + L-Aspartate <=> Orthophosphate + N-Carbamoyl-L-aspartate (R01397, EC 2.1.3.2). Catalysed by aspartate carbamoyltransferase catalytic subunit: E0E05_07425.
(3) N-Carbamoyl-L-aspartate <=> (S)-Dihydroorotate. (S)-Dihydroorotate + H2O <=> N-Carbamoyl-L-aspartate (R01993, EC 3.5.2.3). Catalysed by dihydroorotase: E0E05_06310, E0E05_07420.
(4) (S)-Dihydroorotate <=> Orotate. (S)-Dihydroorotate + Quinone <=> Orotate + Hydroquinone (R01868, EC 1.3.5.2). Catalysed by dihydroorotate dehydrogenase: E0E05_01770.
(5) Orotate + 5-Phospho-alpha-D-ribose 1-diphosphate <=> Orotidine 5'-phosphate. Orotidine 5'-phosphate + Diphosphate <=> Orotate + 5-Phospho-alpha-D-ribose 1-diphosphate (R01870, EC 2.4.2.10). Catalysed by orotate phosphoribosyltransferase: E0E05_06210.
(6) Orotidine 5'-phosphate <=> UMP. Orotidine 5'-phosphate <=> UMP + CO2 (R00965, EC 4.1.1.23). Catalysed by orotidine-5'-phosphate decarboxylase: E0E05_04165.

Pyrimidine deoxyribonucleotide biosynthesis, UDP => dTTP (module M00938, partly present):
(1) UDP <=> dUDP. Reaction R02018 (E0E05_08030), as in step 7 of module M00053.
(2) dUDP <=> dUTP. Reaction R02331 (E0E05_06605), as in step 8 of module M00053.
(3) dUTP <=> dUMP. dUTP + H2O <=> dUMP + Diphosphate (R02100, EC 3.6.1.23). Catalysed by dUTP diphosphatase: E0E05_01590.
(4) dUMP <=> dTMP. dUMP + 5,10-Methylenetetrahydrofolate <=> Dihydrofolate + dTMP (R02101, EC 2.1.1.45). Catalysed by thymidylate synthase: E0E05_13070.
(5) dTMP <=> dTDP. ATP + dTMP <=> ADP + dTDP (R02094, EC 2.7.4.9). Catalysed by dTMP kinase: E0E05_08995.
(6) dTDP <=> dTTP. ATP + dTDP <=> ADP + dTTP (R02093, EC 2.7.4.6). Catalysed by nucleoside-diphosphate kinase: E0E05_06605.

Tyrosine degradation, tyrosine => homogentisate (module M00044, partly present):
(1) L-Tyrosine <=> 3-(4-Hydroxyphenyl)pyruvate. L-Tyrosine + 2-Oxoglutarate <=> 3-(4-Hydroxyphenyl)pyruvate + L-Glutamate (R00734, EC 2.6.1.1, 2.6.1.9). Catalysed by aspartate aminotransferase: E0E05_13480, E0E05_14950; histidinol-phosphate aminotransferase: E0E05_00585, E0E05_05700.
(2) 3-(4-Hydroxyphenyl)pyruvate <=> Homogentisate. 3-(4-Hydroxyphenyl)pyruvate + Oxygen <=> Homogentisate + CO2 (R02521, EC 1.13.11.27). Catalysed by 4-hydroxyphenylpyruvate dioxygenase: hppD (E0E05_07815).
(3) Homogentisate <=> 4-Maleylacetoacetate. Homogentisate + Oxygen <=> 4-Maleylacetoacetate (R02519, EC 1.13.11.5). Catalysed by homogentisate 1,2-dioxygenase: E0E05_08100.
(4) 4-Maleylacetoacetate <=> 4-Fumarylacetoacetate (R03181, EC 5.2.1.2). Catalysed by maleylacetoacetate isomerase: maiA (E0E05_08140).
(5) 4-Fumarylacetoacetate <=> Acetoacetate + Fumarate. Acetoacetate + Fumarate <=> 4-Fumarylacetoacetate + H2O (R01364, EC 3.7.1.2). Catalysed by fumarylacetoacetate (FAA) hydrolase: E0E05_08110.

Ubiquinone biosynthesis, prokaryotes, chorismate (+ polyprenyl-PP) => ubiquinol (module M00117, partly present):
(1) Chorismate <=> 4-Hydroxybenzoate. Reaction R01302. No gene is listed for this step.
(2) 4-Hydroxybenzoate + all-trans-Polyprenyl diphosphate <=> 4-Hydroxy-3-polyprenylbenzoate. all-trans-Polyprenyl diphosphate + 4-Hydroxybenzoate <=> 4-Hydroxy-3-polyprenylbenzoate + Diphosphate (R05000, EC 2.5.1.39). Catalysed by 4-hydroxybenzoate polyprenyltransferase: E0E05_04615.
(3) 4-Hydroxy-3-polyprenylbenzoate <=> 2-Polyprenylphenol. Reaction R04985. No gene is listed for this step.
(4) 2-Polyprenylphenol <=> 2-Polyprenyl-6-hydroxyphenol. Reaction R08768. No gene is listed for this step.
(5) 2-Polyprenyl-6-hydroxyphenol <=> 2-Polyprenyl-6-methoxyphenol. 2-Polyprenyl-6-hydroxyphenol + S-Adenosyl-L-methionine <=> 2-Polyprenyl-6-methoxyphenol + S-Adenosyl-L-homocysteine (R08769, EC 2.1.1.222). Catalysed by 2-polyprenyl-6-hydroxyphenyl methylase / 3-demethylubiquinone-9 3-methyltransferase: ubiG (E0E05_15700).
(6) 2-Polyprenyl-6-methoxyphenol <=> 2-Methoxy-6-all-trans-polyprenyl-1,4-benzoquinol. 2-Polyprenyl-6-methoxyphenol + Oxygen <=> 2-Methoxy-6-all-trans-polyprenyl-1,4-benzoquinol + H2O (R12658, EC 1.14.13.-). Catalysed by 2-octaprenyl-6-methoxyphenol hydroxylase: E0E05_09235, E0E05_17055.
(7) 2-Methoxy-6-all-trans-polyprenyl-1,4-benzoquinol <=> 5-Methoxy-2-methyl-3-(all-trans-polyprenyl)benzene-1,4-diol. S-Adenosyl-L-methionine + 2-Methoxy-6-all-trans-polyprenyl-1,4-benzoquinol <=> S-Adenosyl-L-homocysteine + 5-Methoxy-2-methyl-3-(all-trans-polyprenyl)benzene-1,4-diol (R09737, EC 2.1.1.201). Catalysed by demethylmenaquinone methyltransferase / 2-methoxy-6-polyprenyl-1,4-benzoquinol methylase: ubiE (E0E05_01645).
(8) 5-Methoxy-2-methyl-3-(all-trans-polyprenyl)benzene-1,4-diol <=> 3-Demethylubiquinol. Reaction R12067. No gene is listed for this step.
(9) 3-Demethylubiquinol <=> Ubiquinol. S-Adenosyl-L-methionine + 3-Demethylubiquinol <=> S-Adenosyl-L-homocysteine + Ubiquinol (R12657, EC 2.1.1.64). Catalysed by 2-polyprenyl-6-hydroxyphenyl methylase / 3-demethylubiquinone-9 3-methyltransferase: ubiG.

Pyridoxal phosphate biosynthesis, erythrose-4P => pyridoxal-P (module M00124, partly present):
(1) D-Erythrose 4-phosphate <=> 4-Phospho-D-erythronate. Reaction R01825. No gene is listed for this step.
(2) 4-Phospho-D-erythronate <=> 2-Oxo-3-hydroxy-4-phosphobutanoate. Reaction R04210. No gene is listed for this step.
(3) 2-Oxo-3-hydroxy-4-phosphobutanoate <=> O-Phospho-4-hydroxy-L-threonine. O-Phospho-4-hydroxy-L-threonine + 2-Oxoglutarate <=> 2-Oxo-3-hydroxy-4-phosphobutanoate + L-Glutamate (R05085, EC 2.6.1.52). Catalysed by phosphoserine aminotransferase: E0E05_14295.
(4) O-Phospho-4-hydroxy-L-threonine <=> 2-Amino-3-oxo-4-phosphonooxybutyrate. O-Phospho-4-hydroxy-L-threonine + NAD+ <=> 2-Amino-3-oxo-4-phosphonooxybutyrate + NADH + H+ (R05681, EC 1.1.1.262). Catalysed by 4-hydroxythreonine-4-phosphate dehydrogenase: pdxA (E0E05_06560).
(5) 2-Amino-3-oxo-4-phosphonooxybutyrate <=> 3-Amino-2-oxopropyl phosphate. 2-Amino-3-oxo-4-phosphonooxybutyrate <=> 3-Amino-2-oxopropyl phosphate + CO2 (R07406, EC 1.1.1.262). Catalysed by 4-hydroxythreonine-4-phosphate dehydrogenase: pdxA.
(6) 3-Amino-2-oxopropyl phosphate <=> Pyridoxine phosphate. 3-Amino-2-oxopropyl phosphate + 1-Deoxy-D-xylulose 5-phosphate <=> Pyridoxine phosphate + Orthophosphate + 2 H2O (R05838, EC 2.6.99.2). Catalysed by pyridoxine 5-phosphate synthase: E0E05_12945.
(7) Pyridoxine phosphate <=> Pyridoxal phosphate. Pyridoxine phosphate + Oxygen <=> Hydrogen peroxide + Pyridoxal phosphate (R00278, EC 1.4.3.5). Catalysed by pyridoxamine 5'-phosphate oxidase: pdxH (E0E05_04755).

Betaine degradation, bacteria, betaine => pyruvate (module M00975, partly present):
(1) Betaine <=> N,N-Dimethylglycine. Reaction R13016. No gene is listed for this step.
(2) N,N-Dimethylglycine <=> Sarcosine. N,N-Dimethylglycine + Tetrahydrofolate + Electron-transferring flavoprotein <=> Sarcosine + 5,10-Methylenetetrahydrofolate + Reduced electron-transferring flavoprotein (R01565, EC 1.5.8.4). Catalysed by dimethylglycine dehydrogenase: E0E05_04465.
(3) Sarcosine <=> Glycine. Sarcosine + H2O + Oxygen <=> Glycine + Formaldehyde + Hydrogen peroxide (R00610, EC 1.5.3.1). Catalysed by sarcosine oxidase, subunit alpha: E0E05_14845; sarcosine oxidase, subunit beta: E0E05_14860; sarcosine oxidase, subunit delta: E0E05_14850; sarcosine oxidase, subunit gamma: soxG (E0E05_14840). Alternatively: Sarcosine + Tetrahydrofolate + Oxygen <=> Glycine + 5,10-Methylenetetrahydrofolate + Hydrogen peroxide (R12967, EC 1.5.3.24). Catalysed by sarcosine oxidase, subunit alpha: E0E05_14845; sarcosine oxidase, subunit beta: E0E05_14860; sarcosine oxidase, subunit delta: E0E05_14850; sarcosine oxidase, subunit gamma: soxG.
(4) Glycine <=> L-Serine. Reaction R00945 (E0E05_06955), as in step 1 of module M00140.
(5) L-Serine <=> Pyruvate. L-Serine <=> Pyruvate + Ammonia (R00220, EC 4.3.1.17, 4.3.1.19). Catalysed by L-serine dehydratase: E0E05_08635; threonine dehydratase: ilvA (E0E05_07870), eutB (E0E05_14135).

Methylcitrate cycle (module M00982, partly present):
(1) Oxaloacetate + Propanoyl-CoA <=> 2-Methylcitrate. Reaction R00931. No gene is listed for this step.
(2) 2-Methylcitrate <=> 2-Methyl-trans-aconitate. Reaction R11263. No gene is listed for this step.
(3) 2-Methyl-trans-aconitate <=> (Z)-But-2-ene-1,2,3-tricarboxylate. Reaction R11264. No gene is listed for this step.
(4) (Z)-But-2-ene-1,2,3-tricarboxylate <=> (2S,3R)-3-Hydroxybutane-1,2,3-tricarboxylate. (2S,3R)-3-Hydroxybutane-1,2,3-tricarboxylate <=> (Z)-But-2-ene-1,2,3-tricarboxylate + H2O (R04425, EC 4.2.1.99). Catalysed by aconitate hydratase A / 2-methylisocitrate dehydratase: acnA.
(5) (2S,3R)-3-Hydroxybutane-1,2,3-tricarboxylate <=> Succinate. (2S,3R)-3-Hydroxybutane-1,2,3-tricarboxylate <=> Pyruvate + Succinate (R00409, EC 4.1.3.30). Catalysed by isocitrate/methylisocitrate lyase: E0E05_08535.
(6) Succinate <=> Fumarate. Reaction R02164 (E0E05_16615, E0E05_16605, sdhC, sdhD), as in step 8 of module M00009.
(7) Fumarate <=> (S)-Malate. Reaction R01082 (E0E05_10870, fumC), as in step 9 of module M00009.
(8) (S)-Malate <=> Oxaloacetate. Reaction R00342 (mdh), as in step 10 of module M00009.

Histidine degradation, histidine => N-formiminoglutamate => glutamate (module M00045, partly present):
(1) L-Histidine <=> Urocanate. L-Histidine <=> Urocanate + Ammonia (R01168, EC 4.3.1.3). Catalysed by histidine ammonia-lyase: hutH (E0E05_00075).
(2) Urocanate <=> 4-Imidazolone-5-propanoate. 4-Imidazolone-5-propanoate <=> Urocanate + H2O (R02914, EC 4.2.1.49). Catalysed by urocanate hydratase: E0E05_00080.
(3) 4-Imidazolone-5-propanoate <=> N-Formimino-L-glutamate. 4-Imidazolone-5-propanoate + H2O <=> N-Formimino-L-glutamate (R02288, EC 3.5.2.7). Catalysed by imidazolonepropionase: E0E05_00070.
(4) N-Formimino-L-glutamate <=> N-Formyl-L-glutamate. N-Formimino-L-glutamate + H2O <=> N-Formyl-L-glutamate + Ammonia (R02286, EC 3.5.3.13). Catalysed by formimidoylglutamate deiminase: E0E05_00065.
(5) N-Formyl-L-glutamate <=> L-Glutamate. Reaction R00525. No gene is listed for this step.

Assimilatory sulfate reduction, sulfate => H2S (module M00176, partly present):
(1) Sulfate <=> Adenylyl sulfate. ATP + Sulfate <=> Diphosphate + Adenylyl sulfate (R00529, EC 2.7.7.4). Catalysed by bifunctional enzyme CysN/CysC: cysN (E0E05_05195); sulfate adenylyltransferase subunit 2: cysD (E0E05_05190).
(2) Adenylyl sulfate <=> 3'-Phosphoadenylyl sulfate. ATP + Adenylyl sulfate <=> ADP + 3'-Phosphoadenylyl sulfate (R00509, EC 2.7.1.25). Catalysed by bifunctional enzyme CysN/CysC: cysN.
(3) 3'-Phosphoadenylyl sulfate <=> Sulfite. Thioredoxin + 3'-Phosphoadenylyl sulfate <=> Thioredoxin disulfide + Sulfite + Adenosine 3',5'-bisphosphate (R02021, EC 1.8.4.8). Catalysed by phosphoadenosine phosphosulfate reductase: E0E05_04990.
(4) Sulfite <=> Hydrogen sulfide. Hydrogen sulfide + 3 NADP+ + 3 H2O <=> Sulfite + 3 NADPH + 3 H+ (R00858, EC 1.8.1.2). Catalysed by sulfite reductase (NADPH) hemoprotein beta-component: E0E05_04995.

Phenylalanine biosynthesis, chorismate => phenylpyruvate => phenylalanine (module M00024, partly present):
(1) Chorismate <=> Prephenate (R01715, EC 5.4.99.5). Catalysed by chorismate mutase: E0E05_00240; chorismate mutase / prephenate dehydratase: E0E05_00580.
(2) Prephenate <=> Phenylpyruvate. Prephenate <=> Phenylpyruvate + H2O + CO2 (R01373, EC 4.2.1.51). Catalysed by prephenate dehydratase: E0E05_03385; chorismate mutase / prephenate dehydratase: E0E05_00580.
(3) Phenylpyruvate <=> L-Phenylalanine. L-Phenylalanine + 2-Oxoglutarate <=> Phenylpyruvate + L-Glutamate (R00694, EC 2.6.1.1, 2.6.1.9). Catalysed by aspartate aminotransferase: E0E05_13480, E0E05_14950; histidinol-phosphate aminotransferase: E0E05_00585, E0E05_05700.

Polyamine biosynthesis, arginine => agmatine => putrescine => spermidine (module M00133, partly present):
(1) L-Arginine <=> Agmatine. Reaction R00566. No gene is listed for this step.
(2) Agmatine <=> Putrescine. Agmatine + H2O <=> Putrescine + Urea (R01157, EC 3.5.3.11). Catalysed by agmatinase: speB (E0E05_07090).
(3) New starting compound: S-Adenosyl-L-methionine <=> S-Adenosylmethioninamine. S-Adenosyl-L-methionine + H+ <=> S-Adenosylmethioninamine + CO2 (R00178, EC 4.1.1.50). Catalysed by S-adenosylmethionine decarboxylase: speD (E0E05_17030).
(4) S-Adenosylmethioninamine + Putrescine <=> Spermidine. S-Adenosylmethioninamine + Putrescine <=> 5'-Methylthioadenosine + Spermidine (R01920, EC 2.5.1.16). Catalysed by spermidine synthase: E0E05_17025.

CMP-KDO biosynthesis, ribulose-5P => CMP-KDO (module M00063, partly present):
(1) D-Ribulose 5-phosphate <=> D-Arabinose 5-phosphate. D-Arabinose 5-phosphate <=> D-Ribulose 5-phosphate (R01530, EC 5.3.1.13). Catalysed by arabinose-5-phosphate isomerase: E0E05_14685.
(2) D-Arabinose 5-phosphate <=> 3-Deoxy-D-manno-octulosonate 8-phosphate. 3-Deoxy-D-manno-octulosonate 8-phosphate + Orthophosphate <=> Phosphoenolpyruvate + D-Arabinose 5-phosphate + H2O (R03254, EC 2.5.1.55). Catalysed by 2-dehydro-3-deoxyphosphooctonate aldolase (KDO 8-P synthase): E0E05_08835.
(3) 3-Deoxy-D-manno-octulosonate 8-phosphate <=> 3-Deoxy-D-manno-octulosonate. Reaction R03350. No gene is listed for this step.
(4) 3-Deoxy-D-manno-octulosonate <=> CMP-3-deoxy-D-manno-octulosonate. CTP + 3-Deoxy-D-manno-octulosonate <=> Diphosphate + CMP-3-deoxy-D-manno-octulosonate (R03351, EC 2.7.7.38). Catalysed by 3-deoxy-manno-octulosonate cytidylyltransferase (CMP-KDO synthetase): E0E05_03380.

Isoleucine biosynthesis, pyruvate => 2-oxobutanoate (module M00535, partly present):
(1) Pyruvate <=> (R)-2-Methylmalate. Reaction R07399. No gene is listed for this step.
(2) (R)-2-Methylmalate <=> 2-Methylmaleate. (R)-2-Methylmalate <=> 2-Methylmaleate + H2O (R03896, EC 4.2.1.35). Catalysed by 3-isopropylmalate/(R)-2-methylmalate dehydratase large subunit: leuC; 3-isopropylmalate/(R)-2-methylmalate dehydratase small subunit: leuD.
(3) 2-Methylmaleate <=> D-erythro-3-Methylmalate. 2-Methylmaleate + H2O <=> D-erythro-3-Methylmalate (R03898, EC 4.2.1.35). Catalysed by 3-isopropylmalate/(R)-2-methylmalate dehydratase large subunit: leuC; 3-isopropylmalate/(R)-2-methylmalate dehydratase small subunit: leuD.
(4) D-erythro-3-Methylmalate <=> 2-Oxobutanoate. 2-Oxobutanoate + CO2 + NADH + H+ <=> D-erythro-3-Methylmalate + NAD+ (R00994, EC 1.1.1.85). Catalysed by 3-isopropylmalate dehydrogenase: leuB.

Ketone body biosynthesis, acetyl-CoA => acetoacetate/3-hydroxybutyrate/acetone (module M00088, partly present):
(1) Acetyl-CoA <=> Acetoacetyl-CoA. 2 Acetyl-CoA <=> CoA + Acetoacetyl-CoA (R00238, EC 2.3.1.9). Catalysed by acetyl-CoA C-acetyltransferase: E0E05_00450, E0E05_01850, E0E05_02065, E0E05_04400.
(2) Acetoacetyl-CoA + Acetyl-CoA <=> (S)-3-Hydroxy-3-methylglutaryl-CoA. Reaction R01978. No gene is listed for this step.
(3) (S)-3-Hydroxy-3-methylglutaryl-CoA <=> Acetoacetate + Acetyl-CoA. Reaction R01360 (E0E05_11225), as in step 8 of module M00036.
(4) Acetoacetate <=> (R)-3-Hydroxybutanoate. (R)-3-Hydroxybutanoate + NAD+ <=> Acetoacetate + NADH + H+ (R01361, EC 1.1.1.30). Catalysed by 3-hydroxybutyrate dehydrogenase: E0E05_00745.
(5) From the product of step 3: Acetoacetate <=> Acetone. Reaction R01366. No gene is listed for this step.

UDP-MurNAc biosynthesis, anhMurNAc => UDP-MurNAc (module M00996, partly present):
(1) 1,6-Anhydro-N-acetyl-beta-muramate <=> N-Acetylmuramic acid 6-phosphate. ATP + 1,6-Anhydro-N-acetyl-beta-muramate + H2O <=> ADP + N-Acetylmuramic acid 6-phosphate (R12755, EC 2.7.1.170). Catalysed by anhydro-N-acetylmuramic acid kinase: E0E05_04035.
(2) N-Acetylmuramic acid 6-phosphate <=> N-Acetylmuramate. Reaction R11785. No gene is listed for this step.
(3) N-Acetylmuramate <=> N-Acetylmuramic acid alpha-1-phosphate. N-Acetylmuramate + ATP <=> N-Acetylmuramic acid alpha-1-phosphate + ADP (R11024, EC 2.7.1.221). Catalysed by N-acetylmuramate 1-kinase: tsaE (E0E05_01465).
(4) N-Acetylmuramic acid alpha-1-phosphate <=> UDP-N-acetylmuramate. N-Acetylmuramic acid alpha-1-phosphate + UTP <=> UDP-N-acetylmuramate + Diphosphate (R11025, EC 2.7.7.99). Catalysed by N-acetyl-alpha-D-muramate 1-phosphate uridylyltransferase: E0E05_01460.

Methionine degradation (module M00035, partly present):
(1) L-Methionine <=> S-Adenosyl-L-methionine. Orthophosphate + Diphosphate + S-Adenosyl-L-methionine <=> ATP + L-Methionine + H2O (R00177, EC 2.5.1.6). Catalysed by S-adenosylmethionine synthetase: E0E05_03090.
(2) S-Adenosyl-L-methionine <=> S-Adenosyl-L-homocysteine. Reaction R04858. No gene is listed for this step.
(3) S-Adenosyl-L-homocysteine <=> L-Homocysteine. S-Adenosyl-L-homocysteine + H2O <=> Adenosine + L-Homocysteine (R00192, EC 3.13.2.1). Catalysed by adenosylhomocysteinase: E0E05_01475.
